One subsystem of CH (cumbof/muODE), a genome-scale metabolic model of an organism or community that the file does not name: 6 reactions and 4 genes.

1. Dodecanoyl-[acyl-carrier-protein] hydrolase, EC 3.1.2.21
   H2O + Dodecanoyl-ACP => H+ + ACP + ddca  (cytosol)
   Genes: CP036523_1_2032 or CP036523_1_2107 or CP036523_1_2140 or CP036523_1_921
   KEGG R04014; MetaNetX MNXR108591

2. fatty-acyl-ACP hydrolase, EC 3.1.2.14
   H2O + Decanoyl-ACP => H+ + ACP + Decanoate  (cytosol)
   KEGG R08158; MetaNetX MNXR111735

3. fatty-acyl-ACP hydrolase, EC 3.1.2.14
   H2O + Myristoyl-ACP => H+ + ACP + Myristic acid  (cytosol)
   KEGG R08159; MetaNetX MNXR111736

4. fatty-acyl-ACP hydrolase, EC 3.1.2.14
   H2O + Octanoyl-ACP => H+ + ACP + octanoate  (cytosol)
   KEGG R08157; MetaNetX MNXR111734

5. fatty-acyl-ACP hydrolase, EC 3.1.2.14
   H2O + Octadecanoyl-ACP => H+ + ACP + ocdca  (cytosol)

6. RXN-9548, EC 3.1.2.14
   H2O + Stearoyl-[acyl-carrier protein] => H+ + ACP + ocdca  (cytosol)

Subsystem: palmitoleate biosynthesis II (plants and bacteria)